Path2Models BMID000000141900: Biotin metabolism
Organism: Arthrobacter arilaitensis (strain DSM 16368 / CIP 108037 / JCM 13566 / Re117)
12 reactions and 12 genes.
The model assigns no subsystems; reactions are grouped by the KEGG pathway of their KEGG reaction, so a group may be only a fragment of its pathway. Arrows are two-way because the pipeline did not curate directions.

1. Biotinyl-5'-AMP:apo-[carboxylase] ligase (AMP-forming) (MNXR48741_i), EC 6.3.4.10, 6.3.4.11, 6.3.4.15, 6.3.4.9
   H(+) + AMP + Holo-[carboxylase] <-> biotinyl-5'-AMP + Apo-[carboxylase]  (intracellular)
   Genes: AARI_RS04890 [AARI_08580]

2. biotin:CoA ligase (AMP-forming) (MNXR934_i), EC 6.2.1.11, 6.3.4.10, 6.3.4.11, 6.3.4.15, 6.3.4.9
   H(+) + ATP + biotin <-> diphosphate(3-) + biotinyl-5'-AMP  (intracellular)
   Genes: AARI_RS04890 [AARI_08580]

3. 6-Carboxyhyxanoate:CoA ligase (AMP-forming) (MNXR1141_i), EC 6.2.1.14
   diphosphate(3-) + AMP + pimeloyl-CoA(5-) <-> CoA + pimelate(2-) + ATP  (intracellular)
   Genes: MetaCyc_GI6T_1029_MONOMER

4. dethiobiotin:sulfur sulfurtransferase (MNXR59220_i), EC 2.8.1.6
   2 H(+) + dethiobiotin(1-) + 2 S-adenosyl-L-methionine + 2 e(-) + a sulfur acceptor <-> biotin + 2 5'-deoxyadenosine + 2 L-methionine zwitterion  (intracellular)
   Genes: bioB [AARI_09520]

5. 7,8-Diaminononanoate:carbon-dioxide cyclo-ligase (MNXR1455_i), EC 6.3.3.3
   3 H(+) + dethiobiotin(1-) + ADP + phosphate <-> 7,8-diaminononanoate cation + CO(2) + ATP  (intracellular)
   Genes: bioD [AARI_09480] or MetaCyc_GI6T_1027_MONOMER

6. 6-Carboxyhexanoyl-CoA:L-alanine C-carboxyhexanoyltransferase (decarboxylating) (MNXR733_i), EC 2.3.1.47
   H(+) + L-alanine zwitterion + pimeloyl-CoA(5-) <-> 8-amino-7-oxononanoic acid zwitterion + CoA + CO(2)  (intracellular)
   Genes: AARI_RS05355 [AARI_09500] or MetaCyc_GI6T_1029_MONOMER

7. S-Adenosyl-L-methionine:8-amino-7-oxononanoate aminotransferase (MNXR700_i), EC 2.6.1.62
   8-amino-7-oxononanoic acid zwitterion + S-adenosyl-L-methionine <-> 7,8-diaminononanoate cation + S-adenosyl-4-methylthio-2-oxobutanoate  (intracellular)
   Genes: bioA [AARI_09510] or MetaCyc_GI6T_1030_MONOMER

8. RXN-11484.c (MNXR61376_i), EC 2.3.1.47
   8-amino-7-oxononanoic acid zwitterion + CO(2) + holo-[acyl-carrier protein] <-> Pimelyl-[acyl-carrier protein] + L-alanine zwitterion  (intracellular)
   Genes: AARI_RS05355 [AARI_09500]

9. glutaryl-[acp]-methyl-ester:malonyl-[acyl-carrier protein] C-acyltransferase (decarboxylating) (MNXR61371_i), EC 2.3.1.179, 2.3.1.41
   CO(2) + holo-[acyl-carrier protein] + 3-Ketopimeloyl-[acp] methyl ester <-> carboxyacetyl-[acyl-carrier protein] + Glutaryl-[acp] methyl ester  (intracellular)
   Genes: fabF [AARI_15280]

10. malonyl-[acyl-carrier protein]-methyl-ester:malonyl-[acyl-carrier protein] C-acyltransferase (MNXR61367_i), EC 2.3.1.179, 2.3.1.41
   CO(2) + holo-[acyl-carrier protein] + 3-Ketoglutaryl-[acp] methyl ester <-> carboxyacetyl-[acyl-carrier protein] + Malonyl-[acp] methyl ester  (intracellular)
   Genes: fabF [AARI_15280]

11. 3-hydroxyglutaryl-[acp]-methyl-ester:NADP+ oxidoreductase (MNXR61368_i), EC 1.1.1.100
   H(+) + NADPH + 3-Ketoglutaryl-[acp] methyl ester <-> NADP(+) + 3-Hydroxyglutaryl-[acp] methyl ester  (intracellular)
   Genes: AARI_RS01815 [AARI_02810] or AARI_RS08760 [AARI_15930] or AARI_RS08860 [AARI_16150]

12. 3-hydroxypimeloyl-[acp]-methyl-ester:NADP+ oxidoreductase (MNXR61372_i), EC 1.1.1.100
   H(+) + NADPH + 3-Ketopimeloyl-[acp] methyl ester <-> NADP(+) + 3-Hydroxypimeloyl-[acp] methyl ester  (intracellular)
   Genes: AARI_RS01815 [AARI_02810] or AARI_RS08760 [AARI_15930] or AARI_RS08860 [AARI_16150]

Genes: AARI_RS04890, bioB, bioD, MetaCyc_GI6T_1027_MONOMER, bioA, MetaCyc_GI6T_1030_MONOMER, AARI_RS05355, MetaCyc_GI6T_1029_MONOMER, AARI_RS01815, AARI_RS08760, AARI_RS08860, fabF